# Cardiolipin Biosynthesis CL(10:0/a-13:0/a-15:0/a-25:0) (SMP0601243)

Organism: Rattus norvegicus
Category: Metabolite Pathway / Metabolic
Propagated by homology from SMP0179382

## Summary
Cardiolipin (CL) is an important component of the inner mitochondrial membrane where it constitutes about 20% of the total lipid composition. It is essential for the optimal function of numerous enzymes that are involved in mitochondrial energy metabolism (Wikipedia). Cardiolipin biosynthesis occurs mainly in the mitochondria, but there also exists an alternative synthesis route for CDP-diacylglycerol that takes place in the endoplasmic reticulum. This second route may supplement this pathway. All membrane-localized enzymes are coloured dark green in the image. First, dihydroxyacetone phosphate (or glycerone phosphate) from glycolysis is used by the cytosolic enzyme glycerol-3-phosphate dehydrogenase [NAD(+)] to synthesize sn-glycerol 3-phosphate. Second, the mitochondrial outer membrane enzyme glycerol-3-phosphate acyltransferase esterifies an acyl-group to the sn-1 position of sn-glycerol 3-phosphate to form 1-acyl-sn-glycerol 3-phosphate (lysophosphatidic acid or LPA). Third, the enzyme 1-acyl-sn-glycerol-3-phosphate acyltransferase converts LPA into phosphatidic acid (PA or 1,2-diacyl-sn-glycerol 3-phosphate) by esterifying an acyl-group to the sn-2 position of the glycerol backbone. PA is then transferred to the inner mitochondrial membrane to continue cardiolipin synthesis. Fourth, magnesium-dependent phosphatidate cytidylyltransferase catalyzes the conversion of PA into CDP-diacylglycerol. Fifth, CDP-diacylglycerol--glycerol-3-phosphate 3-phosphatidyltransferase synthesizes phosphatidylglycerophosphate (PGP). Sixth, phosphatidylglycerophosphatase and protein-tyrosine phosphatase dephosphorylates PGP to form phosphatidylglycerol (PG). Last, cardiolipin synthase catalyzes the synthesis of cardiolipin by transferring a phosphatidyl group from a second CDP-diacylglycerol to PG. It requires a divalent metal cation cofactor.

## References
PMID 15057822, PMID 22673903, PMID 15489334, PMID 15632090